aspartatedegradationII, glutamatedegradationII, TCAcyclevariationIV in an organism or community that the file does not name
Subsystem of Core_model_1_0_0_alpha (Subasree514/Flux_Simulations), a genome-scale metabolic model of an organism or community that the file does not name. It holds 4 reactions.

reaction | equation | compartment | EC | gene rule | PMID
ASPAMINOTRANS-RXN:Aspartate aminotransferase | 2-KETOGLUTARATE + L-ASPARTATE <=> L-Glutamate + OXALACETIC_ACID | cytoplasm | 2.6.1.1 | - | -
ASPAMINOTRANS-RXN:Aspartate aminotransferase | L-ASPARTATE + 2-KETOGLUTARATE <=> L-Glutamate + OXALACETIC_ACID | mitochondrion | 2.6.1.1 | - | -
ASPAMINOTRANS-RXN:Aspartate aminotransferase | L-ASPARTATE + 2-KETOGLUTARATE <=> OXALACETIC_ACID + L-Glutamate | plastid | 2.6.1.1 | - | -
ASPAMINOTRANS-RXN:Aspartate aminotransferase | L-ASPARTATE + 2-KETOGLUTARATE <=> OXALACETIC_ACID + L-Glutamate | peroxisome | 2.6.1.1 | - | -